1520820.0 (lanl/friendlyNets): glycine biosynthesis II
Organism: Lachnospiraceae bacterium XBD2001
3 reactions.
The model file names no subsystems; reactions are grouped by the subsystem or pathway that their identifiers have in BiGG, VMH, KEGG or MetaCyc, so a group may be only a fragment of its pathway.

1. RXN-8629, EC 1.8.1.4
   DIHYDROLIPOYL-GCVH + NAD -> PROTEIN-LIPOYLLYSINE + NADH + H+  (cytosol)

2. glycine:H-protein-lipoyllysine oxidoreductase (decarboxylating, acceptor-amino-methylating), EC 1.4.4.2
   Glycine + H+ + PROTEIN-LIPOYLLYSINE -> CO2 + AMINOMETHYLDIHYDROLIPOYL-GCVH  (cytosol)

3. [protein]-8-S-aminomethyldihydrolipoyllysine:tetrahydrofolate aminomethyltransferase (ammonia-forming), EC 2.1.2.10
   AMINOMETHYLDIHYDROLIPOYL-GCVH + Tetrahydrofolate -> NH3 + 5-10-Methylenetetrahydrofolate + DIHYDROLIPOYL-GCVH  (cytosol)